Pathway: Microbial metabolism in diverse environments - Xanthomonas oryzae pv. oryzicola CFBP7342 (part 2 of 2)
KEGG pathway xoz01120
Organism: Xanthomonas oryzae pv. oryzicola CFBP7342 (Prokaryotes > Bacteria > other Gammaproteobacteria > Xanthomonas)
Derived from the reference map by orthology, which does not show that the pathway is active here.
Only part of this genome's gene assignments is listed here.

[Further reactions]
- 2-Oxoglutarate <=> Succinyl-CoA. 2-Oxoglutarate + CoA + NAD+ <=> Succinyl-CoA + CO2 + NADH + H+ (R08549, EC 1.2.1.105). Catalysed by 2-oxoglutarate dehydrogenase E1 component: sucA (BE73_08220); dihydrolipoyl dehydrogenase: BE73_04120, BE73_08210; 2-oxoglutarate dehydrogenase E2 component (dihydrolipoamide succinyltransferase): BE73_08215.
- L-Glutamate <=> L-Glutamyl-tRNA(Glu). tRNA(Glu) + L-Glutamate + ATP <=> L-Glutamyl-tRNA(Glu) + Diphosphate + AMP (R05578, EC 6.1.1.17). Catalysed by glutamyl-tRNA synthetase: BE73_15350.
- L-Glutamyl-tRNA(Glu) <=> (S)-4-Amino-5-oxopentanoate. L-Glutamyl-tRNA(Glu) + NADPH + H+ <=> (S)-4-Amino-5-oxopentanoate + tRNA(Glu) + NADP+ (R04109, EC 1.2.1.70). Catalysed by glutamyl-tRNA reductase: BE73_19410.
- (S)-4-Amino-5-oxopentanoate <=> 5-Aminolevulinate. 5-Aminolevulinate <=> (S)-4-Amino-5-oxopentanoate (R02272, EC 5.4.3.8). Catalysed by glutamate-1-semialdehyde 2,1-aminomutase: BE73_18450.
- 5-Aminolevulinate <=> Porphobilinogen. 2 5-Aminolevulinate <=> Porphobilinogen + 2 H2O (R00036, EC 4.2.1.24). Catalysed by porphobilinogen synthase: BE73_01730.
- Porphobilinogen <=> Hydroxymethylbilane. 4 Porphobilinogen + H2O <=> Hydroxymethylbilane + 4 Ammonia (R00084, EC 2.5.1.61). Catalysed by hydroxymethylbilane synthase: BE73_21050.
- Hydroxymethylbilane <=> Uroporphyrinogen III. Hydroxymethylbilane <=> Uroporphyrinogen III + H2O (R03165, EC 4.2.1.75). Catalysed by uroporphyrinogen-III synthase: BE73_22860.
- Uroporphyrinogen III <=> Precorrin 2. 2 S-Adenosyl-L-methionine + Uroporphyrinogen III <=> 2 S-Adenosyl-L-homocysteine + Precorrin 2 (R03194, EC 2.1.1.107). Catalysed by uroporphyrin-III C-methyltransferase / precorrin-2 dehydrogenase / sirohydrochlorin ferrochelatase: BE73_18020; uroporphyrin-III C-methyltransferase: BE73_22865.
- Precorrin 2 <=> Sirohydrochlorin. Precorrin 2 + NAD+ <=> Sirohydrochlorin + NADH + H+ (R03947, EC 1.3.1.76). Catalysed by uroporphyrin-III C-methyltransferase / precorrin-2 dehydrogenase / sirohydrochlorin ferrochelatase: BE73_18020.
- Isocitrate <=> 2-Oxoglutarate. Isocitrate + NAD+ <=> 2-Oxoglutarate + CO2 + NADH + H+ (R00709, EC 1.1.1.41). Catalysed by isocitrate dehydrogenase (NAD+): BE73_18850.
- 3-Phospho-D-glycerate <=> 3-Phosphonooxypyruvate. 3-Phospho-D-glycerate + NAD+ <=> 3-Phosphonooxypyruvate + NADH + H+ (R01513, EC 1.1.1.95). Catalysed by D-3-phosphoglycerate dehydrogenase / 2-oxoglutarate reductase: BE73_00170, BE73_10585.
- D-Fructose 6-phosphate <=> D-Fructose 1,6-bisphosphate. Diphosphate + D-Fructose 6-phosphate <=> Orthophosphate + D-Fructose 1,6-bisphosphate (R00764, EC 2.7.1.90). Catalysed by ATP-dependent phosphofructokinase / diphosphate-dependent phosphofructokinase: BE73_17530.
- D-Ribose 5-phosphate <=> 5-Phospho-alpha-D-ribose 1-diphosphate. ATP + D-Ribose 5-phosphate <=> AMP + 5-Phospho-alpha-D-ribose 1-diphosphate (R01049, EC 2.7.6.1). Catalysed by ribose-phosphate pyrophosphokinase: BE73_19385.
- Hydrogen sulfide + O-Acetyl-L-serine <=> Acetate + L-Cysteine. O-Acetyl-L-serine + Hydrogen sulfide <=> L-Cysteine + Acetate (R00897, EC 2.5.1.47). Catalysed by cysteine synthase: BE73_18025.
- L-Serine <=> 5,10-Methylenetetrahydromethanopterin. L-Serine + 5,6,7,8-Tetrahydromethanopterin <=> 5,10-Methylenetetrahydromethanopterin + Glycine + H2O (R09099, EC 2.1.2.1). Catalysed by glycine hydroxymethyltransferase: glyA.
- 2-Phospho-D-glycerate <=> 3-Phospho-D-glycerate (R01518, EC 5.4.2.11). Catalysed by 2,3-bisphosphoglycerate-dependent phosphoglycerate mutase: gpmA (BE73_15520).
- alpha-D-Glucose 6-phosphate <=> beta-D-Fructose 6-phosphate (R02740, EC 5.3.1.9). Catalysed by glucose-6-phosphate isomerase: BE73_10325.
- Homogentisate <=> 4-Maleylacetoacetate. Homogentisate + Oxygen <=> 4-Maleylacetoacetate (R02519, EC 1.13.11.5). Catalysed by homogentisate 1,2-dioxygenase: BE73_21930.
- 4-Maleylacetoacetate <=> 4-Fumarylacetoacetate (R03181, EC 5.2.1.2). Catalysed by maleylacetoacetate isomerase: BE73_04315.
- 3-Fumarylpyruvate <=> Fumarate + Pyruvate. 3-Fumarylpyruvate + H2O <=> Fumarate + Pyruvate (R01085, EC 3.7.1.20). Catalysed by fumarylpyruvate hydrolase: BE73_04820.
- 3,4-Dihydroxybenzoate <=> 3-Carboxy-cis,cis-muconate. 3,4-Dihydroxybenzoate + Oxygen <=> 3-Carboxy-cis,cis-muconate (R01631, EC 1.13.11.3). Catalysed by protocatechuate 3,4-dioxygenase, alpha subunit: BE73_00810; protocatechuate 3,4-dioxygenase, beta subunit: BE73_00805.
- 4-Hydroxybenzoate <=> 3,4-Dihydroxybenzoate. 4-Hydroxybenzoate + Oxygen + NADPH + H+ <=> 3,4-Dihydroxybenzoate + NADP+ + H2O (R01298, EC 1.14.13.2). Catalysed by p-hydroxybenzoate 3-monooxygenase: BE73_00750.
- Formaldehyde <=> S-(Hydroxymethyl)glutathione. Glutathione + Formaldehyde <=> S-(Hydroxymethyl)glutathione (R06982, EC 4.4.1.22). Catalysed by S-(hydroxymethyl)glutathione synthase: BE73_20410.
- S-(Hydroxymethyl)glutathione <=> S-Formylglutathione. S-(Hydroxymethyl)glutathione + NAD+ <=> S-Formylglutathione + NADH + H+ (R06983, EC 1.1.1.284). Catalysed by S-(hydroxymethyl)glutathione dehydrogenase / alcohol dehydrogenase: BE73_20415.
- S-Formylglutathione <=> Formate. S-Formylglutathione + H2O <=> Formate + Glutathione (R00527, EC 3.1.2.12). Catalysed by S-formylglutathione hydrolase: BE73_20400.
- 3-Hydroxybenzaldehyde <=> 3-Hydroxybenzoate. 3-Hydroxybenzaldehyde + NAD+ + H2O <=> 3-Hydroxybenzoate + NADH + H+ (R07667, EC 1.2.1.28). Catalysed by benzaldehyde dehydrogenase (NAD): BE73_00740.
- 4-Hydroxybenzaldehyde <=> 4-Hydroxybenzoate. 4-Hydroxybenzaldehyde + NAD+ + H2O <=> 4-Hydroxybenzoate + NADH + H+ (R01293, EC 1.2.1.28). Catalysed by benzaldehyde dehydrogenase (NAD): BE73_00740.
- D-Gluconic acid <=> 6-Phospho-D-gluconate. ATP + D-Gluconic acid <=> ADP + 6-Phospho-D-gluconate (R01737, EC 2.7.1.12). Catalysed by gluconokinase: BE73_22635.
- D-Gluconic acid <=> 2-Keto-D-gluconic acid. D-Gluconic acid + NADP+ <=> 2-Keto-D-gluconic acid + NADPH + H+ (R01739, EC 1.1.1.215). Catalysed by glyoxylate/hydroxypyruvate/2-ketogluconate reductase: BE73_14660.
- L-Aspartate 4-semialdehyde <=> (2S,4S)-4-Hydroxy-2,3,4,5-tetrahydrodipicolinate. L-Aspartate 4-semialdehyde + Pyruvate <=> (2S,4S)-4-Hydroxy-2,3,4,5-tetrahydrodipicolinate + H2O (R10147, EC 4.3.3.7). Catalysed by 4-hydroxy-tetrahydrodipicolinate synthase: BE73_10210.
- 3-Hydroxypimeloyl-CoA <=> 3-Oxopimeloyl-CoA. 3-Hydroxypimeloyl-CoA + NAD+ <=> 3-Oxopimeloyl-CoA + NADH + H+ (R05305, EC 1.1.1.35). Catalysed by 3-hydroxyacyl-CoA dehydrogenase / enoyl-CoA hydratase / 3-hydroxybutyryl-CoA epimerase: BE73_06850; 3-hydroxyacyl-CoA dehydrogenase: BE73_11620.
- 3-Oxopimeloyl-CoA <=> Glutaryl-CoA. 3-Oxopimeloyl-CoA + CoA <=> Glutaryl-CoA + Acetyl-CoA (R05586, EC 2.3.1.16). Catalysed by acetyl-CoA acyltransferase: BE73_11615.
- Xanthine <=> Urate. Xanthine + NAD+ + H2O <=> Urate + NADH + H+ (R02103, EC 1.17.1.4). Catalysed by xanthine dehydrogenase YagR molybdenum-binding subunit: BE73_15820; xanthine dehydrogenase YagS FAD-binding subunit: BE73_15825.
- 5-Hydroxyisourate <=> 5-Hydroxy-2-oxo-4-ureido-2,5-dihydro-1H-imidazole-5-carboxylate. 5-Hydroxyisourate + H2O <=> 5-Hydroxy-2-oxo-4-ureido-2,5-dihydro-1H-imidazole-5-carboxylate (R06601, EC 3.5.2.17). Catalysed by 5-hydroxyisourate hydrolase: BE73_00390.
- (S)-Allantoin <=> Allantoate. (S)-Allantoin + H2O <=> Allantoate (R02425, EC 3.5.2.5). Catalysed by allantoinase: BE73_00375.
- Ammonia <=> L-Glutamine. ATP + L-Glutamate + Ammonia <=> ADP + Orthophosphate + L-Glutamine (R00253, EC 6.3.1.2). Catalysed by glutamine synthetase: BE73_09435, BE73_09445, glnA (BE73_23220).
- Allantoate <=> (S)-Ureidoglycine. Allantoate + H2O <=> (S)-Ureidoglycine + Ammonia + CO2 (R02423, EC 3.5.3.9). Catalysed by allantoate deiminase: BE73_00365.
- Acrylic acid <=> Propenoyl-CoA. Acetyl-CoA + Acrylic acid <=> Acetate + Propenoyl-CoA (R05509, EC 2.8.3.12). Catalysed by glutaconate CoA-transferase, subunit A: BE73_00790; glutaconate CoA-transferase, subunit B: BE73_00795.
- 3'-Phosphoadenylyl sulfate <=> Adenylyl sulfate. 3'-Phosphoadenylyl sulfate + H2O <=> Adenylyl sulfate + Orthophosphate (R00508, EC 3.1.3.7). Catalysed by 3'(2'), 5'-bisphosphate nucleotidase: BE73_06560.
- O-Succinyl-L-homoserine + Hydrogen sulfide <=> L-Homocysteine + Succinate (R01288, EC 2.5.1.48). Catalysed by cystathionine gamma-synthase: BE73_06700.
- Thiosulfate <=> Sulfite. Thiosulfate + Cyanide ion <=> Sulfite + Thiocyanate (R01931, EC 2.8.1.1). Catalysed by thiosulfate/3-mercaptopyruvate sulfurtransferase: BE73_08510.
- Parapyruvate <=> Pyruvate. Parapyruvate <=> 2 Pyruvate (R00008, EC 4.1.3.17). Catalysed by 4-hydroxy-4-methyl-2-oxoglutarate aldolase: BE73_22470.
- D-Glucose 1-phosphate <=> UDP-glucose. UTP + D-Glucose 1-phosphate <=> Diphosphate + UDP-glucose (R00289, EC 2.7.7.9). Catalysed by UTP--glucose-1-phosphate uridylyltransferase: BE73_13000.
- UDP-glucose <=> UDP-glucuronate. UDP-glucose + H2O + 2 NAD+ <=> UDP-glucuronate + 2 NADH + 2 H+ (R00286, EC 1.1.1.22). Catalysed by UDPglucose 6-dehydrogenase: BE73_08305.
- 4-Carboxy-4-hydroxy-2-oxoadipate <=> Pyruvate + Oxaloacetate. 4-Carboxy-4-hydroxy-2-oxoadipate <=> Oxaloacetate + Pyruvate (R00350, EC 4.1.3.17). Catalysed by 4-hydroxy-4-methyl-2-oxoglutarate aldolase: BE73_22470.
- Ethanol <=> Acetaldehyde. Ethanol + NADP+ <=> Acetaldehyde + NADPH + H+ (R00746, EC 1.1.1.2). Catalysed by alcohol dehydrogenase (NADP+): BE73_00110.
- Ethanol <=> Acetaldehyde. Ethanol + NAD+ <=> Acetaldehyde + NADH + H+ (R00754, EC 1.1.1.1). Catalysed by S-(hydroxymethyl)glutathione dehydrogenase / alcohol dehydrogenase: BE73_20415; alcohol dehydrogenase, propanol-preferring: BE73_15275.
- D-Fructose 1-phosphate <=> Glycerone phosphate. D-Fructose 1-phosphate <=> Glycerone phosphate + D-Glyceraldehyde (R02568, EC 4.1.2.13). Catalysed by fructose-bisphosphate aldolase, class I: BE73_18050.
- D-Glucose 1-phosphate <=> alpha-D-Glucose. D-Glucose 1-phosphate + H2O <=> alpha-D-Glucose + Orthophosphate (R00947, EC 3.1.3.10). Catalysed by glucose-1-phosphatase: BE73_17465.
- alpha-D-Glucose <=> beta-D-Glucose (R01602, EC 5.1.3.3). Catalysed by aldose 1-epimerase: BE73_05505.
- D-Glucono-1,5-lactone <=> D-Gluconic acid. D-Glucono-1,5-lactone + H2O <=> D-Gluconic acid (R01519, EC 3.1.1.17). Catalysed by gluconolactonase: BE73_19700.
- beta-D-Glucose <=> beta-D-Glucose 6-phosphate. ATP + beta-D-Glucose <=> ADP + beta-D-Glucose 6-phosphate (R01600, EC 2.7.1.2). Catalysed by glucokinase: BE73_06540, BE73_12650.
- alpha-D-Glucose <=> alpha-D-Glucose 6-phosphate. ATP + alpha-D-Glucose <=> ADP + alpha-D-Glucose 6-phosphate (R01786, EC 2.7.1.2). Catalysed by glucokinase: BE73_06540, BE73_12650.
- D-Glucose 1-phosphate <=> alpha-D-Glucose 6-phosphate (R00959, EC 5.4.2.2). Catalysed by phosphomannomutase / phosphoglucomutase: BE73_03040, BE73_04465.
- Butanoyl-CoA <=> Crotonoyl-CoA. Butanoyl-CoA + NAD+ <=> Crotonoyl-CoA + NADH + H+ (R01171, EC 1.3.1.44). Catalysed by enoyl-[acyl-carrier protein] reductase / trans-2-enoyl-CoA reductase (NAD+): BE73_23550.
- Benzoyl phosphate <=> Benzoate. Benzoyl phosphate + H2O <=> Benzoate + Orthophosphate (R01421, EC 3.6.1.7). Catalysed by acylphosphatase: BE73_19445.
- D-Glucuronate <=> D-Fructuronate (R01482, EC 5.3.1.12). Catalysed by glucuronate isomerase: BE73_00620.
- Pyridoxamine <=> Pyridoxal. Pyridoxamine + H2O + Oxygen <=> Pyridoxal + Ammonia + Hydrogen peroxide (R01710, EC 1.4.3.5). Catalysed by pyridoxamine 5'-phosphate oxidase: BE73_16415.
- Pyridoxine <=> Pyridoxal. Pyridoxine + Oxygen <=> Pyridoxal + Hydrogen peroxide (R01711, EC 1.4.3.5). Catalysed by pyridoxamine 5'-phosphate oxidase: BE73_16415.
- L-Homoserine <=> O-Phospho-L-homoserine. ATP + L-Homoserine <=> ADP + O-Phospho-L-homoserine (R01771, EC 2.7.1.39). Catalysed by homoserine kinase: BE73_10450.
- O-Phospho-L-homoserine <=> L-Threonine. O-Phospho-L-homoserine + H2O <=> L-Threonine + Orthophosphate (R01466, EC 4.2.3.1). Catalysed by threonine synthase: BE73_10475.
- L-Threonine <=> Glycine. L-Threonine <=> Glycine + Acetaldehyde (R00751, EC 4.1.2.48). Catalysed by threonine aldolase: BE73_02945.
- L-Homoserine <=> L-Aspartate 4-semialdehyde. L-Homoserine + NAD+ <=> L-Aspartate 4-semialdehyde + NADH + H+ (R01773, EC 1.1.1.3). Catalysed by bifunctional aspartokinase / homoserine dehydrogenase 1: BE73_10445.
- L-Homoserine <=> L-Aspartate 4-semialdehyde. L-Homoserine + NADP+ <=> L-Aspartate 4-semialdehyde + NADPH + H+ (R01775, EC 1.1.1.3). Catalysed by bifunctional aspartokinase / homoserine dehydrogenase 1: BE73_10445.
- L-Homoserine <=> O-Succinyl-L-homoserine. Succinyl-CoA + L-Homoserine <=> CoA + O-Succinyl-L-homoserine (R01777, EC 2.3.1.46). Catalysed by homoserine O-acetyltransferase/O-succinyltransferase: BE73_06695, BE73_13205.
- Pectate <=> Digalacturonate. Pectate + H2O <=> Digalacturonate + Pectate (R02360, EC 3.2.1.15). Catalysed by polygalacturonase: BE73_10105.
- Pectate <=> 4-(4-Deoxy-alpha-D-gluc-4-enuronosyl)-D-galacturonate. Pectate <=> 4-(4-Deoxy-alpha-D-gluc-4-enuronosyl)-D-galacturonate + Pectate (R02361, EC 4.2.2.2). Catalysed by pectate lyase: BE73_04565.
- D-Mannonate <=> D-Fructuronate. D-Mannonate + NAD+ <=> D-Fructuronate + NADH + H+ (R02454, EC 1.1.1.57). Catalysed by fructuronate reductase: BE73_01155.
- epsilon-Caprolactone <=> 6-Hydroxyhexanoic acid. epsilon-Caprolactone + H2O <=> 6-Hydroxyhexanoic acid (R03751, EC 3.1.1.17). Catalysed by gluconolactonase: BE73_19700.
- N-Succinyl-LL-2,6-diaminoheptanedioate <=> LL-2,6-Diaminoheptanedioate. N-Succinyl-LL-2,6-diaminoheptanedioate + H2O <=> Succinate + LL-2,6-Diaminoheptanedioate (R02734, EC 3.5.1.18). Catalysed by succinyl-diaminopimelate desuccinylase: BE73_07470.
- LL-2,6-Diaminoheptanedioate <=> meso-2,6-Diaminoheptanedioate (R02735, EC 5.1.1.7). Catalysed by diaminopimelate epimerase: BE73_20985.
- meso-2,6-Diaminoheptanedioate <=> L-Lysine. meso-2,6-Diaminoheptanedioate <=> L-Lysine + CO2 (R00451, EC 4.1.1.20). Catalysed by bifunctional diaminopimelate decarboxylase / aspartate kinase: BE73_15885.
- Vanillate <=> 3,4-Dihydroxybenzoate. Vanillate + Oxygen + NADH + H+ <=> 3,4-Dihydroxybenzoate + NAD+ + H2O + Formaldehyde (R05274, EC 1.14.13.82). Catalysed by vanillate monooxygenase: BE73_00785; vanillate monooxygenase ferredoxin subunit: BE73_00780.
- D-Fructose <=> D-Fructose 1-phosphate. Protein N(pi)-phospho-L-histidine + D-Fructose <=> Protein histidine + D-Fructose 1-phosphate (R03232, EC 2.7.1.202). Catalysed by fructose PTS system EIIBC or EIIC component: BE73_09285.
- 2-Carboxy-2,5-dihydro-5-oxofuran-2-acetate <=> 3-Carboxy-cis,cis-muconate (R03307, EC 5.5.1.2). Catalysed by 3-carboxy-cis,cis-muconate cycloisomerase: BE73_00815.
- 2-Carboxy-2,5-dihydro-5-oxofuran-2-acetate <=> 2-Oxo-2,3-dihydrofuran-5-acetate. 2-Carboxy-2,5-dihydro-5-oxofuran-2-acetate <=> 2-Oxo-2,3-dihydrofuran-5-acetate + CO2 (R03470, EC 4.1.1.44). Catalysed by 4-carboxymuconolactone decarboxylase: BE73_00825.
- 3-Hydroxy-3-(4-methylpent-3-en-1-yl)glutaryl-CoA <=> 7-Methyl-3-oxo-6-octenoyl-CoA. 3-Hydroxy-3-(4-methylpent-3-en-1-yl)glutaryl-CoA <=> 7-Methyl-3-oxo-6-octenoyl-CoA + Acetate (R08090, EC 4.1.3.4). Catalysed by hydroxymethylglutaryl-CoA lyase: BE73_10665.
- 7-Methyl-3-oxo-6-octenoyl-CoA <=> 5-Methylhex-4-enoyl-CoA + Acetyl-CoA. 7-Methyl-3-oxo-6-octenoyl-CoA + CoA <=> 5-Methylhex-4-enoyl-CoA + Acetyl-CoA (R08091, EC 2.3.1.16). Catalysed by acetyl-CoA acyltransferase: BE73_11615.
- (2E)-5-Methylhexa-2,4-dienoyl-CoA <=> 3-Hydroxy-5-methylhex-4-enoyl-CoA. (2E)-5-Methylhexa-2,4-dienoyl-CoA + H2O <=> 3-Hydroxy-5-methylhex-4-enoyl-CoA (R08093, EC 4.2.1.17). Catalysed by 3-hydroxyacyl-CoA dehydrogenase / enoyl-CoA hydratase / 3-hydroxybutyryl-CoA epimerase: BE73_06850.
- 3-Hydroxy-5-methylhex-4-enoyl-CoA <=> 5-Methyl-3-oxo-4-hexenoyl-CoA. 3-Hydroxy-5-methylhex-4-enoyl-CoA + NAD+ <=> 5-Methyl-3-oxo-4-hexenoyl-CoA + NADH + H+ (R08094, EC 1.1.1.35). Catalysed by 3-hydroxyacyl-CoA dehydrogenase / enoyl-CoA hydratase / 3-hydroxybutyryl-CoA epimerase: BE73_06850.
- 5-Methyl-3-oxo-4-hexenoyl-CoA <=> 3-Methylcrotonyl-CoA. 5-Methyl-3-oxo-4-hexenoyl-CoA + CoA <=> 3-Methylcrotonyl-CoA + Acetyl-CoA (R08095, EC 2.3.1.16). Catalysed by acetyl-CoA acyltransferase: BE73_11615.
- O-Phospho-L-serine <=> 3-Phosphonooxypyruvate. O-Phospho-L-serine + 2-Oxoglutarate <=> 3-Phosphonooxypyruvate + L-Glutamate (R04173, EC 2.6.1.52). Catalysed by phosphoserine aminotransferase: BE73_13940.
- 2,3,4,5-Tetrahydrodipicolinate <=> (2S,4S)-4-Hydroxy-2,3,4,5-tetrahydrodipicolinate. 2,3,4,5-Tetrahydrodipicolinate + NAD+ + H2O <=> (2S,4S)-4-Hydroxy-2,3,4,5-tetrahydrodipicolinate + NADH + H+ (R04198, EC 1.17.1.8). Catalysed by 4-hydroxy-tetrahydrodipicolinate reductase: BE73_10715.
- 2,3,4,5-Tetrahydrodipicolinate <=> (2S,4S)-4-Hydroxy-2,3,4,5-tetrahydrodipicolinate. 2,3,4,5-Tetrahydrodipicolinate + NADP+ + H2O <=> (2S,4S)-4-Hydroxy-2,3,4,5-tetrahydrodipicolinate + NADPH + H+ (R04199, EC 1.17.1.8). Catalysed by 4-hydroxy-tetrahydrodipicolinate reductase: BE73_10715.
- 2,3,4,5-Tetrahydrodipicolinate <=> N-Succinyl-2-L-amino-6-oxoheptanedioate. Succinyl-CoA + 2,3,4,5-Tetrahydrodipicolinate + H2O <=> CoA + N-Succinyl-2-L-amino-6-oxoheptanedioate (R04365, EC 2.3.1.117). Catalysed by 2,3,4,5-tetrahydropyridine-2,6-dicarboxylate N-succinyltransferase: BE73_07450.
- N-Succinyl-LL-2,6-diaminoheptanedioate <=> N-Succinyl-2-L-amino-6-oxoheptanedioate. N-Succinyl-LL-2,6-diaminoheptanedioate + 2-Oxoglutarate <=> N-Succinyl-2-L-amino-6-oxoheptanedioate + L-Glutamate (R04475, EC 2.6.1.17). Catalysed by acetylornithine/N-succinyldiaminopimelate aminotransferase: BE73_17470.
- 4-Carboxy-4-hydroxy-2-oxoadipate <=> (1E,3E)-4-Hydroxybuta-1,3-diene-1,2,4-tricarboxylate. 4-Carboxy-4-hydroxy-2-oxoadipate <=> (1E)-4-Oxobut-1-ene-1,2,4-tricarboxylate + H2O (R04478, EC 4.2.1.83). Catalysed by 4-oxalmesaconate hydratase: BE73_22480.
- (1E,3E)-4-Hydroxybuta-1,3-diene-1,2,4-tricarboxylate <=> (1E)-4-Oxobut-1-ene-1,2,4-tricarboxylate. (1E)-4-Oxobut-1-ene-1,2,4-tricarboxylate <=> (1E,3E)-4-Hydroxybuta-1,3-diene-1,2,4-tricarboxylate (R07839, EC 5.3.2.8). Catalysed by 4-oxalomesaconate tautomerase: BE73_22475.
- Chloroacetaldehyde <=> Chloroacetic acid. Chloroacetaldehyde + NAD+ + H2O <=> Chloroacetic acid + NADH + H+ (R05286, EC 1.2.1.3). Catalysed by aldehyde dehydrogenase (NAD+): BE73_19725.
- trans-3-Chloro-2-propene-1-ol <=> trans-3-Chloroallyl aldehyde. trans-3-Chloro-2-propene-1-ol + NAD+ <=> trans-3-Chloroallyl aldehyde + NADH + H+ (R05233, EC 1.1.1.1). Catalysed by S-(hydroxymethyl)glutathione dehydrogenase / alcohol dehydrogenase: BE73_20415; alcohol dehydrogenase, propanol-preferring: BE73_15275.
- trans-3-Chloroallyl aldehyde <=> trans-3-Chloroacrylic acid. trans-3-Chloroallyl aldehyde + H2O <=> trans-3-Chloroacrylic acid + 2 H+ (R05237, EC 1.2.1.3). Catalysed by aldehyde dehydrogenase (NAD+): BE73_19725.
- cis-3-Chloro-2-propene-1-ol <=> cis-3-Chloroallyl aldehyde. cis-3-Chloro-2-propene-1-ol + NAD+ <=> cis-3-Chloroallyl aldehyde + NADH + H+ (R05234, EC 1.1.1.1). Catalysed by S-(hydroxymethyl)glutathione dehydrogenase / alcohol dehydrogenase: BE73_20415; alcohol dehydrogenase, propanol-preferring: BE73_15275.
- cis-3-Chloroallyl aldehyde <=> cis-3-Chloroacrylic acid. cis-3-Chloroallyl aldehyde + H2O <=> cis-3-Chloroacrylic acid + 2 H+ (R05238, EC 1.2.1.3). Catalysed by aldehyde dehydrogenase (NAD+): BE73_19725.
- Benzoylacetyl-CoA <=> Benzoyl-CoA. Benzoylacetyl-CoA + CoA <=> Benzoyl-CoA + Acetyl-CoA (R05506, EC 2.3.1.16). Catalysed by acetyl-CoA acyltransferase: BE73_11615.
- D-Mannonate <=> 2-Dehydro-3-deoxy-D-gluconate. D-Mannonate <=> 2-Dehydro-3-deoxy-D-gluconate + H2O (R05606, EC 4.2.1.8). Catalysed by mannonate dehydratase: BE73_01140.
- Ferulate <=> Feruloyl-CoA. Ferulate + CoA + ATP <=> Feruloyl-CoA + Products of ATP breakdown (R05744, EC 6.2.1.34). Catalysed by trans-feruloyl-CoA synthase: BE73_19730.
- 1-Hydroxymethylnaphthalene <=> 1-Naphthaldehyde. 1-Hydroxymethylnaphthalene + NAD+ <=> 1-Naphthaldehyde + NADH + H+ (R06917, EC 1.1.1.1). Catalysed by S-(hydroxymethyl)glutathione dehydrogenase / alcohol dehydrogenase: BE73_20415; alcohol dehydrogenase, propanol-preferring: BE73_15275.
- (2-Naphthyl)methanol <=> 2-Naphthaldehyde. (2-Naphthyl)methanol + NAD+ <=> 2-Naphthaldehyde + NADH + H+ (R06927, EC 1.1.1.1). Catalysed by S-(hydroxymethyl)glutathione dehydrogenase / alcohol dehydrogenase: BE73_20415; alcohol dehydrogenase, propanol-preferring: BE73_15275.
- Methanesulfonic acid <=> Sulfite. Methanesulfonic acid + Reduced FMN + Oxygen <=> FMN + Sulfite + H2O + Formaldehyde (R10206, EC 1.14.14.34, 1.14.14.5). Catalysed by FMN reductase: BE73_01670.
- 3,24-Dioxocholest-4-en-26-oyl-CoA <=> 3-Oxochol-4-en-24-oyl-CoA. 3,24-Dioxocholest-4-en-26-oyl-CoA + CoA <=> 3-Oxochol-4-en-24-oyl-CoA + Propanoyl-CoA (R13467, EC 2.3.1.16). Catalysed by acetyl-CoA acyltransferase: BE73_11615.
- 3,22-Dioxochol-4-en-24-oyl-CoA <=> 3-Oxopregnene-20-carboxyl-CoA. 3,22-Dioxochol-4-en-24-oyl-CoA + CoA <=> 3-Oxopregnene-20-carboxyl-CoA + Acetyl-CoA (R13471, EC 2.3.1.16). Catalysed by acetyl-CoA acyltransferase: BE73_11615.
- 3-[(3aS,4S,5R,7aS)-5-Hydroxy-7a-methyl-1-oxooctahydro-1H-inden-4-yl]-3-oxopropanoyl-CoA <=> (3aS,4S,5R,7aS)-5-Hydroxy-7a-methyl-1-oxooctahydro-1H-indene-4-carboxyl-CoA + Acetyl-CoA. 3-[(3aS,4S,5R,7aS)-5-Hydroxy-7a-methyl-1-oxooctahydro-1H-inden-4-yl]-3-oxopropanoyl-CoA + CoA <=> (3aS,4S,5R,7aS)-5-Hydroxy-7a-methyl-1-oxooctahydro-1H-indene-4-carboxyl-CoA + Acetyl-CoA (R13479, EC 2.3.1.16). Catalysed by acetyl-CoA acyltransferase: BE73_11615.
- 9-Carboxy-6-methyl-3,7-dioxononanoyl-CoA <=> 7-Carboxy-4-methyl-5-oxoheptanoyl-CoA. 9-Carboxy-6-methyl-3,7-dioxononanoyl-CoA + CoA <=> 7-Carboxy-4-methyl-5-oxoheptanoyl-CoA + Acetyl-CoA (R13483, EC 2.3.1.16). Catalysed by acetyl-CoA acyltransferase: BE73_11615.

[Other genes on the map]
- BE73_19720: p-hydroxycinnamoyl CoA hydratase\/lyase [K18383; EC 4.1.2.61]

[Modules complete in this genome]
- Pentose phosphate pathway (Pentose phosphate cycle) (M00004)
- Pentose phosphate pathway, oxidative phase, glucose-6P => ribulose-5P (M00006)
- Pentose phosphate pathway, non-oxidative phase, fructose-6P => ribose-5P (M00007)
- Entner-Doudoroff pathway, glucose-6P => glyceraldehyde-3P + pyruvate (M00008)
- Assimilatory sulfate reduction, sulfate => H2S (M00176)
- CAM (Crassulacean acid metabolism), dark (M00168)
- Methylcitrate cycle (M00982)
